JX_bin_36_pep (JianfengLiu1/Biohydrogen_GEMs_iMeta): Pentose phosphate pathway
Organism: an organism or community that the file does not name
16 reactions and 13 genes.
The model file names no subsystems; reactions are grouped by the subsystem or pathway that their identifiers have in BiGG, VMH, KEGG or MetaCyc, so a group may be only a fragment of its pathway.

1. Glucose 6 phosphate isomerase, EC 5.1.3.15, 5.3.1.9
   D-Glucose 6-phosphate <-> Beta D glucose 6 phosphate  (cytosol)
   Genes: JX_bin_36_GM000697

2. Beta-D-Glucose-6-phosphate NADP+ 1-oxoreductase, EC 1.1.1.363, 1.1.1.49
   Beta D glucose 6 phosphate + NADP+ -> 6-phospho-D-glucono-1,5-lactone + H+ + NADPH  (cytosol)

3. 6-phosphogluconolactonase, EC 3.1.1.31
   6-phospho-D-glucono-1,5-lactone + H2O -> 6-Phospho-D-gluconate + H+  (cytosol)
   Genes: JX_bin_36_GM001357

4. 6-phosphogluconate dehydratase, EC 4.2.1.12
   6-Phospho-D-gluconate -> 2-Dehydro-3-deoxy-D-gluconate 6-phosphate + H2O  (cytosol)
   Genes: JX_bin_36_GM001322

5. 2-dehydro-3-deoxy-phosphogluconate aldolase, EC 4.1.2.14, 4.1.2.55
   2-Dehydro-3-deoxy-D-gluconate 6-phosphate -> Glyceraldehyde 3-phosphate + Pyruvate  (cytosol)
   Genes: JX_bin_36_GM000149

6. Transaldolase, EC 2.2.1.2
   Glyceraldehyde 3-phosphate + Sedoheptulose 7-phosphate <-> D-Erythrose 4-phosphate + D-Fructose 6-phosphate  (cytosol)
   Genes: JX_bin_36_GM000621

7. Sedoheptulose 1,7-bisphosphate D-glyceraldehyde-3-phosphate-lyase, EC 4.1.2.13
   Sedoheptulose 1,7-bisphosphate <-> Dihydroxyacetone phosphate + D-Erythrose 4-phosphate  (cytosol)
   Genes: JX_bin_36_GM001716

8. Transketolase, EC 2.2.1.1
   D-Erythrose 4-phosphate + D-Xylulose 5-phosphate <-> D-Fructose 6-phosphate + Glyceraldehyde 3-phosphate  (cytosol)
   Genes: JX_bin_36_GM000619 or JX_bin_36_GM000620 or (JX_bin_36_GM000619 and JX_bin_36_GM000620)

9. Transketolase, EC 2.2.1.1
   Alpha-D-Ribose 5-phosphate + D-Xylulose 5-phosphate <-> Glyceraldehyde 3-phosphate + Sedoheptulose 7-phosphate  (cytosol)
   Genes: JX_bin_36_GM000619 or JX_bin_36_GM000620 or (JX_bin_36_GM000619 and JX_bin_36_GM000620)

10. Phosphofructokinase (s7p), EC 2.7.1.11
   ATP + Sedoheptulose 7-phosphate -> ADP + H+ + Sedoheptulose 1,7-bisphosphate  (cytosol)
   Genes: JX_bin_36_GM001633

11. Phosphogluconate Dehydrogenase
   3 6-Phospho-D-gluconate + 3 NADP+ -> 3 CO2 + 3 NADPH + 3 D-Ribulose 5-phosphate  (cytosol)

12. Ribulose 5-phosphate 3-epimerase, EC 5.1.3.1
   D-Ribulose 5-phosphate <-> D-Xylulose 5-phosphate  (cytosol)
   Genes: JX_bin_36_GM001239

13. Phosphoketolase (xylulose-5-phosphate utilizing)
   Phosphate + D-Xylulose 5-phosphate -> Acetyl phosphate + Glyceraldehyde 3-phosphate + H2O  (cytosol)
   Genes: JX_bin_36_GM000208

14. Ribose-5-phosphate isomerase, EC 5.3.1.6
   Alpha-D-Ribose 5-phosphate <-> D-Ribulose 5-phosphate  (cytosol)
   Genes: JX_bin_36_GM000396

15. Phosphogluconate dehydrogenase, EC 1.1.1.351, 1.1.1.44
   6-Phospho-D-gluconate + NADP+ -> CO2 + NADPH + D-Ribulose 5-phosphate  (cytosol)

16. PPM2_2
   2-deoxy-alpha-D-ribose 1-phosphate -> 2-Deoxy-D-ribose 5-phosphate + 2 H+  (cytosol)
   Genes: JX_bin_36_GM000933

Genes: JX_bin_36_GM000149, JX_bin_36_GM001322, JX_bin_36_GM001716, JX_bin_36_GM000697, JX_bin_36_GM001633, JX_bin_36_GM001357, JX_bin_36_GM000208, JX_bin_36_GM000933, JX_bin_36_GM001239, JX_bin_36_GM000396, JX_bin_36_GM000621, JX_bin_36_GM000619, JX_bin_36_GM000620